EMBL GEMs Corynebacterium halotolerans 307 CHAL: Glycolysis / Gluconeogenesis
Organism: Corynebacterium halotolerans 307 CHAL
22 reactions and 29 genes.
The model file names no subsystems; reactions are grouped by the subsystem or pathway that their identifiers have in BiGG, VMH, KEGG or MetaCyc, so a group may be only a fragment of its pathway.

1. Enolase, EC 4.2.1.11
   D-Glycerate 2-phosphate ⇌ H2O + Phosphoenolpyruvate  (cytosol)
   Genes: WP_048741369.1

2. Pyruvate kinase, EC 2.7.1.40
   ADP + H+ + Phosphoenolpyruvate → ATP + Pyruvate  (cytosol)
   Genes: WP_048739544.1 or WP_048744662.1

3. L-lactate dehydrogenase, EC 1.1.1.27
   L-Lactate + NAD+ ⇌ H+ + NADH + Pyruvate  (cytosol)
   Genes: WP_048739537.1

4. Pyruvate dehydrogenase, EC 2.3.1.12
   CoA + NAD+ + Pyruvate → Acetyl-CoA + CO2 + NADH  (cytosol)
   Genes: WP_048741717.1 and WP_048742239.1 and WP_048743445.1

5. Phosphoenolpyruvate synthase, EC 2.7.9.2
   ATP + H2O + Pyruvate → AMP + 2 H+ + Phosphoenolpyruvate + Phosphate  (cytosol)
   Genes: WP_082144231.1

6. Fructose-bisphosphate aldolase, EC 4.1.2.13
   D-Fructose 1,6-bisphosphate ⇌ Dihydroxyacetone phosphate + Glyceraldehyde 3-phosphate  (cytosol)
   Genes: WP_048739917.1

7. Triose-phosphate isomerase, EC 5.3.1.1
   Dihydroxyacetone phosphate ⇌ Glyceraldehyde 3-phosphate  (cytosol)
   Genes: WP_048743678.1

8. Glyceraldehyde-3-phosphate dehydrogenase, EC 1.2.1.59
   Glyceraldehyde 3-phosphate + NAD+ + Phosphate ⇌ 3-Phospho-D-glyceroyl phosphate + H+ + NADH  (cytosol)
   Genes: WP_048741341.1 or WP_048743940.1

9. Phosphoglycerate kinase, EC 2.7.2.3
   3-Phospho-D-glycerate + ATP ⇌ 3-Phospho-D-glyceroyl phosphate + ADP  (cytosol)
   Genes: WP_048743679.1

10. Fructose-bisphosphatase, EC 3.1.3.11
   D-Fructose 1,6-bisphosphate + H2O → D-Fructose 6-phosphate + Phosphate  (cytosol)
   Genes: WP_048741279.1 or WP_048741440.1

11. Glucose-6-phosphate isomerase, EC 5.3.1.9
   D-Glucose 6-phosphate ⇌ D-Fructose 6-phosphate  (cytosol)
   Genes: WP_048740345.1

12. Glycine-cleavage complex, EC 1.8.1.4
   NAD+ + Dihydrolipolprotein → H+ + NADH + Lipoylprotein  (cytosol)

13. PEPCK re, EC 4.1.1.32
   GTP + Oxaloacetate → CO2 + GDP + Phosphoenolpyruvate  (cytosol)
   Genes: WP_048739612.1 or WP_048740339.1

14. Phosphoglycerate mutase, EC 5.4.2.12
   D-Glycerate 2-phosphate ⇌ 3-Phospho-D-glycerate  (cytosol)
   Genes: WP_048739442.1 or WP_048740217.1 or WP_048741474.1 or WP_082144376.1

15. Glucose-6-phosphate phosphatase, EC 3.1.3.9
   D-Glucose 6-phosphate + H2O → D-Glucose + Phosphate  (cytosol)
   Genes: WP_065421465.1

16. Hexokinase (D-glucose:ATP), EC 2.7.1.2
   ATP + D-Glucose → ADP + D-Glucose 6-phosphate + H+  (cytosol)
   Genes: WP_048742191.1

17. 1,4-alpha-glucan branching enzyme (glycogen -> bglycogen), EC 2.4.1.18
   Glycogen → Branching glycogen  (cytosol)
   Genes: WP_048742613.1

18. Glycogen phosphorylase, EC 2.4.1.1
   Branching glycogen + Phosphate → D-Glucose 1-phosphate  (cytosol)
   Genes: WP_048742584.1

19. Glucose-1-phosphate adenylyltransferase, EC 2.7.7.27
   ATP + D-Glucose 1-phosphate + H+ → ADPglucose + Diphosphate  (cytosol)
   Genes: WP_048742941.1

20. Glycogen synthase (ADPGlc), EC 2.4.1.21
   ADPglucose → ADP + Glycogen + H+  (cytosol)

21. Glycogen phosphorylase
   Glycogen + Phosphate → D-Glucose 1-phosphate  (cytosol)
   Genes: WP_048742584.1 or WP_048742613.1 or WP_048744456.1

22. Glycogen debranching enzyme (bglycogen -> glycogen), EC 2.4.1.18
   Branching glycogen → Glycogen  (cytosol)
   Genes: WP_048744503.1